# Cardiolipin Biosynthesis CL(18:0/22:5(4Z,7Z,10Z,13Z,16Z)/18:2(9Z,12Z)/14:0) (SMP0651252)

Organism: Rattus norvegicus
Category: Metabolite Pathway / Metabolic
Propagated by homology from SMP0213372

## Summary
Cardiolipin (CL) is an important component of the inner mitochondrial membrane where it constitutes about 20% of the total lipid composition. It is essential for the optimal function of numerous enzymes that are involved in mitochondrial energy metabolism (Wikipedia). Cardiolipin biosynthesis occurs mainly in the mitochondria, but there also exists an alternative synthesis route for CDP-diacylglycerol that takes place in the endoplasmic reticulum. This second route may supplement this pathway. All membrane-localized enzymes are coloured dark green in the image. First, dihydroxyacetone phosphate (or glycerone phosphate) from glycolysis is used by the cytosolic enzyme glycerol-3-phosphate dehydrogenase [NAD(+)] to synthesize sn-glycerol 3-phosphate. Second, the mitochondrial outer membrane enzyme glycerol-3-phosphate acyltransferase esterifies an acyl-group to the sn-1 position of sn-glycerol 3-phosphate to form 1-acyl-sn-glycerol 3-phosphate (lysophosphatidic acid or LPA). Third, the enzyme 1-acyl-sn-glycerol-3-phosphate acyltransferase converts LPA into phosphatidic acid (PA or 1,2-diacyl-sn-glycerol 3-phosphate) by esterifying an acyl-group to the sn-2 position of the glycerol backbone. PA is then transferred to the inner mitochondrial membrane to continue cardiolipin synthesis. Fourth, magnesium-dependent phosphatidate cytidylyltransferase catalyzes the conversion of PA into CDP-diacylglycerol. Fifth, CDP-diacylglycerol--glycerol-3-phosphate 3-phosphatidyltransferase synthesizes phosphatidylglycerophosphate (PGP). Sixth, phosphatidylglycerophosphatase and protein-tyrosine phosphatase dephosphorylates PGP to form phosphatidylglycerol (PG). Last, cardiolipin synthase catalyzes the synthesis of cardiolipin by transferring a phosphatidyl group from a second CDP-diacylglycerol to PG. It requires a divalent metal cation cofactor.

## References
PMID 15057822, PMID 22673903, PMID 15489334, PMID 15632090